Selenoamino acid metabolism in Acinetobacter baumannii strain 470.3774
Subsystem of iCN718 strain model 470.3774, a genome-scale metabolic model of Acinetobacter baumannii strain 470.3774. It holds 7 reactions and 8 genes.

1. Selenocystathionine L-homocysteine-lyase (deaminating), cytosol (SELCYSTL), EC 4.4.1.8
   H2O + Selenocystathionine -> H+ + Ammonium + Pyruvate + Selenohomocysteine  (cytosol)
   Genes: ABAYE0405

2. Se-Adenosylselenohomocysteine hydrolase (SEAHCYSHYD_1), EC 3.3.1.1
   H2O + Se-Adenosylselenohomocysteine <-> Adenosine + H+ + Selenohomocysteine  (cytosol)
   Genes: ABAYE1142

3. Se-Adenosylselenohomocysteine hydrolase (SEAHCYSHYD), EC 3.3.1.1
   H2O + Se-Adenosylselenohomocysteine -> Adenosine + Selenohomocysteine  (cytosol)

4. Selenomethionine adenosyltransferase (SELMETAT), EC 2.5.1.6
   ATP C10H12N5O13P3 + H2O + Selenomethionine -> Phosphate + Diphosphate + Se-Adenosylselenomethionine  (cytosol)
   Genes: ABAYE2118

5. Selenate adenylyltransferase (SELADT), EC 2.7.7.4
   ATP C10H12N5O13P3 + H+ + Selenate <-> Adenylylselenate + Diphosphate  (cytosol)
   Genes: ABAYE2790 and ABAYE2791

6. O3-Acetyl-L-serine acetate-lyase (adding hydrogen sulfide), cytosol (ACSERL), EC 2.5.1.47
   O-Acetyl-L-serine + Selenide -> Acetate + 2 H+ + Selenocysteine  (cytosol)
   Genes: ABAYE3184 or ABAYE3696

7. Selenocysteine lyase (nadph) (SELCYSLY3)
   NADPH + Selenocysteine <-> L-Alanine + NADP+ + Selenide  (cytosol)
   Genes: ABAYE2250